A KEGG organism pathway
Organism: Listeria monocytogenes J1816 (serotype 4b) (Prokaryotes > Bacteria > Bacilli > Listeria)
Derived from the reference map by orthology, which does not show that the pathway is active here.

Reactions
Malonyl-CoA + Acyl-carrier protein => Malonyl-[acyl-carrier protein]. Malonyl-CoA + Acyl-carrier protein <=> CoA + Malonyl-[acyl-carrier protein] (R01626, EC 2.3.1.39). Catalysed by [acyl-carrier-protein] S-malonyltransferase: LM220_09025.
Apo-[acyl-carrier protein] => Acyl-carrier protein. CoA + Apo-[acyl-carrier protein] <=> Adenosine 3',5'-bisphosphate + Acyl-carrier protein (R01625, EC 2.7.8.7). Catalysed by holo-[acyl-carrier protein] synthase: LM220_13287.

Other genes on the map
LM220_09015: acyl carrier protein [K02078]

The pathway described above: Mycolic acid biosynthesis - Listeria monocytogenes J1816 (serotype 4b)
KEGG pathway lmoj00074
Class: Metabolism > Lipid metabolism
